One subsystem of AGORA2 Salmonella enterica subsp enterica serovar Muenchen str 2009K 0951, a genome-scale metabolic model of Salmonella enterica subsp enterica serovar Muenchen str 2009K 0951, version 2.01: 13 reactions and 12 genes.

- ATP + pantetheine <-> ADP + H+ + Pantetheine 4-phosphate in the cytosol. ATP:Pantothenate 4-Phosphotransferase (EC 2.7.1.33), encoded by 1328333.3.2079_7.peg.
- ATP + H+ + Pantetheine 4-phosphate -> Dephospho-CoA + Diphosphate in the cytosol. Phosphopantetheine Adenylyltransferase (Ec 2.7.7.3), encoded by 1328333.3.470_15.peg.
- ATP + Dephospho-CoA -> ADP + CoA + H+ in the cytosol. Dephospho Coenzyme A Kinase (EC 2.7.1.24), encoded by 1328333.3.3527_12.peg.
- 2-Dehydropantoate <-> 3-methyl-2-oxobutanoate + formaldehyde in the cytosol. 2 dehydropantoate formaldehyde lyase 3 methyl 2 oxobutanoate forming, encoded by L097_RS08110.
- 3-methyl-2-oxobutanoate + H2O + 5,10-Methylenetetrahydrofolate -> 2-Dehydropantoate + 5,6,7,8-Tetrahydrofolate in the cytosol. 3-methyl-2-oxobutanoate hydroxymethyltransferase (EC 2.1.2.11), encoded by 1328333.3.3576.peg.
- 2-Dehydropantoate + H+ + NADPH -> NADP+ + (R)-Pantoate in the cytosol. 2-dehydropantoate 2-reductase (EC 1.1.1.169), encoded by 1328333.3.1958.peg or 1328333.3.431.peg.
- beta-alanine + ATP + (R)-Pantoate -> AMP + H+ + (R)-Pantothenate + Diphosphate in the cytosol. pantothenate synthase (EC 6.3.2.1), encoded by 1328333.3.3575.peg.
- ATP + (R)-Pantothenate -> D-4-Phosphopantothenate + ADP + H+ in the cytosol. Pantothenate Kinase (EC 2.7.1.33), encoded by 1328333.3.2079_7.peg.
- D-4-Phosphopantothenate + ATP + L-cysteine -> N-((R)-4-Phosphopantothenoyl)-L-cysteine + AMP + H+ + Diphosphate in the cytosol. Phosphopantothenate-Cysteine Ligase (EC 6.3.2.-, 6.3.2.5), encoded by L097_RS02300.
- N-((R)-4-Phosphopantothenoyl)-L-cysteine + H+ -> CO2 + Pantetheine 4-phosphate in the cytosol. Phosphopantothenoylcysteine Decarboxylase (EC 4.1.1.36), encoded by 1328333.3.475.peg.
- D-4-Phosphopantothenate + CTP + L-cysteine -> N-((R)-4-Phosphopantothenoyl)-L-cysteine + CMP + H+ + Diphosphate in the cytosol. (R)-4-Phosphopantothenate:L-Cysteine Ligase Ec:6.3.2.5, encoded by 1328333.3.475.peg.
- apoprotein + CoA -> acyl carrier protein + H+ + adenosine 3,5-bismonophosphate(4-) in the cytosol. acyl-carrier protein synthase (EC 2.7.8.7), encoded by L097_RS07555.
- acyl carrier protein + H2O -> apoprotein + H+ + Pantetheine 4-phosphate in the cytosol. [acyl-carrier-protein] phosphodiesterase (EC 3.1.4.14), encoded by L097_RS09365.

Subsystem: CoA synthesis